One subsystem of Path2Models BMID000000140878, a genome-scale metabolic model of Eggerthella lenta (strain ATCC 25559 / DSM 2243 / JCM 9979 / NCTC 11813 / VPI 0255): 2 reactions and 4 genes.
The model assigns no subsystems; reactions are grouped by the KEGG pathway of their KEGG reaction, so a group may be only a fragment of its pathway. Arrows are two-way because the pipeline did not curate directions.

reaction | equation | compartment | EC | gene rule | PMID
L-tyrosine:2-oxoglutarate aminotransferase | 2-oxoglutarate + L-tyrosine zwitterion <-> 3-(4-hydroxyphenyl)pyruvate + L-glutamate | intracellular | 2.6.1.1, 2.6.1.5, 2.6.1.57, 2.6.1.9 | Elen_0186 or Elen_1080 | -
Prephenate:NAD+ oxidoreductase(decarboxylating) | prephenate + NAD(+) <-> NADH(2-) + CO(2) + 3-(4-hydroxyphenyl)pyruvate | intracellular | 1.3.1.12, 1.3.1.43, 1.3.1.52 | Elen_1331 or MetaCyc_GHWY_1354_MONOMER | -

Genes: Elen_0186, Elen_1080, Elen_1331, MetaCyc_GHWY_1354_MONOMER

Subsystem: Novobiocin biosynthesis